Stanieria-Cyanosphaera (paromita98/RECONSTRUCTION-OF-GENOME-SCALE-METABOLIC-MODEL): chlorophyll a biosynthesis II
Organism: Stanieria cyanosphaera
5 reactions and 2 genes.

- 3 H+ + 3 NADPH + Geranylgeranyl diphosphate => 3 NADP + Phytyl diphosphate in the cytosol. geranylgeranyl reductase (EC 1.3.1.83), encoded by NC_019748_1_1550282_1551460. KEGG R02063; MetaNetX MNXR100111.
- H+ + Phytyl diphosphate + Chlorophyllide <=> PPi + Chlorophyll a in the cytosol. chlorophyllide-a:phytyl-diphosphate phytyltransferase (EC 2.5.1.62), encoded by NC_019748_1_2952340_2951402. KEGG R06284; MetaNetX MNXR110108.
- Phytyl diphosphate + Chlorophyllide b <=> PPi + H+ + Chlorophyll b in the cytosol. chlorophyllide-b:phytyl-diphosphate phytyltransferase (EC 2.5.1.62), encoded by NC_019748_1_2952340_2951402.
- H+ + NADPH + Divinyl chlorophyllide a => NADP + Chlorophyllide in the cytosol. chlorophyllide-a:NADP+ oxidoreductase (EC 1.3.1.75), no gene assigned. KEGG R06272; MetaNetX MNXR110103.
- H+ + NADPH + Divinylprotochlorophyllide => NADP + Protochlorophyllide in the cytosol. chlorophyllide-a:NADP+ oxidoreductase (EC 1.3.1.75), no gene assigned. MetaNetX MNXR97825.

Genes: NC_019748_1_1550282_1551460, NC_019748_1_2952340_2951402